Tryptophan metabolism - Lactococcus lactis subsp. cremoris NZ9000
KEGG pathway lln00380
Organism: Lactococcus lactis subsp. cremoris NZ9000 (Prokaryotes > Bacteria > Bacilli > Lactococcus)
Projected from a reference pathway through KEGG orthologs, so not all of it need apply to this organism.
Class: Metabolism > Amino acid metabolism

## Reactions
* (Indol-3-yl)acetamide => Indole-3-acetate. (Indol-3-yl)acetamide + H2O <=> Indole-3-acetate + Ammonia (R03096, EC 3.5.1.4). Catalysed by amidase: LLNZ_00930.
* 2-Oxoadipate => Glutaryl-CoA. 2-Oxoadipate + CoA + NAD+ <=> Glutaryl-CoA + CO2 + NADH + H+ (R01933, EC 1.2.1.-). Catalysed by dihydrolipoyl dehydrogenase: LLNZ_00350.
* Acetoacetyl-CoA => Acetyl-CoA. 2 Acetyl-CoA <=> CoA + Acetoacetyl-CoA (R00238, EC 2.3.1.9). Catalysed by acetyl-CoA C-acetyltransferase: LLNZ_04785.
